Fructose and mannose metabolism - Cedecea neteri ND14a
KEGG pathway cen00051
Organism: Cedecea neteri ND14a (Prokaryotes > Bacteria > Enterobacteria > Cedecea)
Genes are placed on KEGG's reference pathway by orthology. The organism may not use every step.
Class: Metabolism > Carbohydrate metabolism

GDP-Man biosynthesis, Fru-6P => GDP-Man (module M01000, complete in this genome)
(1) D-Fructose 6-phosphate <=> D-Mannose 6-phosphate. D-Mannose 6-phosphate <=> D-Fructose 6-phosphate (R00772, EC 5.3.1.8). Catalysed by mannose-6-phosphate isomerase: LH86_14360.
(2) D-Mannose 6-phosphate <=> D-Mannose 1-phosphate (R01818, EC 5.4.2.8). Catalysed by phosphomannomutase: LH86_19285.
(3) D-Mannose 1-phosphate => GDP-mannose. GTP + D-Mannose 1-phosphate <=> Diphosphate + GDP-mannose (R00885, EC 2.7.7.13). Catalysed by mannose-1-phosphate guanylyltransferase: cpsB (LH86_19290).

GDP-L-Fuc biosynthesis, GDP-Man => GDP-L-Fuc (module M01016, complete in this genome)
(1) GDP-mannose => GDP-4-dehydro-6-deoxy-D-mannose. GDP-mannose <=> GDP-4-dehydro-6-deoxy-D-mannose + H2O (R00888, EC 4.2.1.47). Catalysed by GDPmannose 4,6-dehydratase: LH86_19310.
(2) GDP-4-dehydro-6-deoxy-D-mannose => GDP-L-fucose. GDP-L-fucose + NADP+ <=> GDP-4-dehydro-6-deoxy-D-mannose + NADPH + H+ (R05692, EC 1.1.1.271). Catalysed by GDP-L-fucose synthase: LH86_19305.

Further reactions
- D-Fructose => D-Fructose 6-phosphate. ATP + D-Fructose <=> ADP + D-Fructose 6-phosphate (R00760, EC 2.7.1.4). Catalysed by fructokinase: LH86_10095, LH86_16030.
- D-Fructose 6-phosphate => D-Fructose 1,6-bisphosphate. ATP + D-Fructose 6-phosphate <=> ADP + D-Fructose 1,6-bisphosphate (R00756, EC 2.7.1.11). Catalysed by 6-phosphofructokinase 1: LH86_05635; 6-phosphofructokinase 2: LH86_13790.
- D-Fructose 1,6-bisphosphate => D-Fructose 6-phosphate. D-Fructose 1,6-bisphosphate + H2O <=> D-Fructose 6-phosphate + Orthophosphate (R00762, EC 3.1.3.11). Catalysed by fructose-1,6-bisphosphatase II: LH86_05675; fructose-1,6-bisphosphatase I: LH86_07760.
- D-Fructose 1,6-bisphosphate <=> D-Glyceraldehyde 3-phosphate. D-Fructose 1,6-bisphosphate <=> Glycerone phosphate + D-Glyceraldehyde 3-phosphate (R01068, EC 4.1.2.13). Catalysed by fructose-bisphosphate aldolase, class II: LH86_01790; fructose-bisphosphate aldolase, class I: LH86_19450.
- D-Glyceraldehyde 3-phosphate <=> Glycerone phosphate (R01015, EC 5.3.1.1). Catalysed by triosephosphate isomerase (TIM): LH86_05655.
- D-Fructose 1-phosphate <=> Glycerone phosphate + D-Glyceraldehyde (R02568, EC 4.1.2.13). Catalysed by fructose-bisphosphate aldolase, class II: LH86_01790; fructose-bisphosphate aldolase, class I: LH86_19450.
- D-Fructose 1-phosphate => D-Fructose 1,6-bisphosphate. ATP + D-Fructose 1-phosphate <=> ADP + D-Fructose 1,6-bisphosphate (R13203, EC 2.7.1.56). Catalysed by 1-phosphofructokinase: fruK (LH86_19850).
- D-Fructose => D-Fructose 1-phosphate. Protein N(pi)-phospho-L-histidine + D-Fructose <=> Protein histidine + D-Fructose 1-phosphate (R03232, EC 2.7.1.202). Catalysed by fructose PTS system EIIBC or EIIC component: LH86_14935, LH86_18650, LH86_19845.
- D-Mannose => D-Mannose 6-phosphate. Protein N(pi)-phospho-L-histidine + D-Mannose <=> Protein histidine + D-Mannose 6-phosphate (R02630, EC 2.7.1.191). Catalysed by mannose PTS system EIIAB component: LH86_17790; mannose PTS system EIIC component: LH86_17795; mannose PTS system EIID component: LH86_17800.
- alpha-D-Glucose <=> D-Fructose (R00878, EC 5.3.1.5). Catalysed by xylose isomerase: LH86_04950.
- D-Sorbitol => Sorbitol 6-phosphate. Protein N(pi)-phospho-L-histidine + D-Sorbitol <=> Protein histidine + Sorbitol 6-phosphate (R05820, EC 2.7.1.198). Catalysed by glucitol/sorbitol PTS system EIIA component: LH86_00875; glucitol/sorbitol PTS system EIIB component: srlE (LH86_00870); glucitol/sorbitol PTS system EIIC component: srlA (LH86_00865).
- Sorbitol 6-phosphate <=> Sorbose 1-phosphate. Sorbitol 6-phosphate + NADP+ <=> Sorbose 1-phosphate + NADPH + H+ (R03234, EC 1.1.1.-). Catalysed by L-sorbose 1-phosphate reductase: LH86_06495.
- Sorbitol 6-phosphate <=> D-Fructose 6-phosphate. Sorbitol 6-phosphate + NAD+ <=> D-Fructose 6-phosphate + NADH + H+ (R07133, EC 1.1.1.140). Catalysed by sorbitol-6-phosphate 2-dehydrogenase: LH86_00880, LH86_06520.
- D-Allose => D-Allose 6-phosphate. ATP + D-Allose <=> ADP + D-Allose 6-phosphate (R03576, EC 2.7.1.55). Catalysed by allose kinase: LH86_06890.
- D-Allose 6-phosphate <=> D-Allulose 6-phosphate (R09030, EC 5.3.1.6). Catalysed by ribose 5-phosphate isomerase B: LH86_06920.
- D-Allulose 6-phosphate <=> D-Fructose 6-phosphate (R09031, EC 5.1.3.-). Catalysed by D-allulose-6-phosphate 3-epimerase: LH86_06895.
- L-Sorbose => Sorbose 1-phosphate. Protein N(pi)-phospho-L-histidine + L-Sorbose <=> Protein histidine + Sorbose 1-phosphate (R04076, EC 2.7.1.206). Catalysed by sorbose PTS system EIIA component: LH86_06515; sorbose PTS system EIIB component: LH86_06510; sorbose PTS system EIIC component: LH86_06505; sorbose PTS system EIID component: LH86_06500.
- D-Mannitol 1-phosphate <=> D-Fructose 6-phosphate. D-Mannitol 1-phosphate + NAD+ <=> D-Fructose 6-phosphate + NADH + H+ (R00758, EC 1.1.1.17). Catalysed by mannitol-1-phosphate 5-dehydrogenase: LH86_04315.
- Mannitol <=> D-Fructose. Mannitol + NAD+ <=> D-Fructose + NADH + H+ (R00868, EC 1.1.1.11). Catalysed by D-arabinitol 4-dehydrogenase: LH86_20320.
- D-Mannitol 1-phosphate <=> Mannitol. D-Mannitol 1-phosphate + H2O <=> Mannitol + Orthophosphate (R02167, EC 3.1.3.22). Catalysed by mannitol-1-/sugar-/sorbitol-6-phosphatase: LH86_20225; mannitol-1-/sugar-/sorbitol-6-/2-deoxyglucose-6-phosphatase: LH86_13770.
- Mannitol => D-Mannitol 1-phosphate. Protein N(pi)-phospho-L-histidine + Mannitol <=> Protein histidine + D-Mannitol 1-phosphate (R02704, EC 2.7.1.197). Catalysed by mannitol PTS system EIICBA or EIICB component: LH86_04320.

Compounds on the reference map, across all species
D-Fructose 6-phosphate; D-Fructose; GDP-mannose; Glycerone phosphate; D-Glyceraldehyde 3-phosphate; D-Mannose; (S)-Lactate; L-Sorbose; alpha-D-Glucose; D-Mannose 6-phosphate; GDP-L-fucose; D-Fructose 1,6-bisphosphate; Mannitol; (S)-Lactaldehyde; Mannan; L-Rhamnose; D-Glyceraldehyde; D-Mannose 1-phosphate; D-Mannitol 1-phosphate; beta-D-Fructose 2,6-bisphosphate; D-Sorbitol; L-Rhamnulose; GDP-D-mannuronate; L-Fucose; D-Fructose 1-phosphate; Sorbitol 6-phosphate; L-Fuculose 1-phosphate; L-Rhamnulose 1-phosphate; GDP-4-dehydro-6-deoxy-D-mannose; Fructan; D-Allose; L-Fuconate; L-Fuculose; (Alginate)n; L-Rhamnonate; L-Rhamnofuranose; 1,4-beta-D-Mannan; Sorbose 1-phosphate; D-Allose 6-phosphate; GDP-6-deoxy-D-talose; L-Fucose 1-phosphate; L-Rhamnono-1,4-lactone; GDP-6-deoxy-D-mannose; beta-D-Fructose 2-phosphate; 2-Dehydro-3-deoxy-L-fuconate; 2-Dehydro-3-deoxy-L-rhamnonate; (beta-D-Mannuronate)n; Oligouronide with 4-deoxy-alpha-L-erythro-hex-4-enopyranuronosyl group; ADP-mannose; 2-(alpha-D-Mannosyl)-3-phosphoglycerate; 2-O-(alpha-D-Mannosyl)-D-glycerate; L-Fucono-1,5-lactone; D-Allulose 6-phosphate; 2,4-Diketo-3-deoxy-L-fuconate; beta-L-Fucopyranose

Modules complete in this genome
- GDP-L-Fuc biosynthesis, GDP-Man => GDP-L-Fuc (M01016)
- GDP-Man biosynthesis, Fru-6P => GDP-Man (M01000)

Related pathways
- Glycolysis / Gluconeogenesis; Galactose metabolism; Ascorbate and aldarate metabolism; Amino sugar and nucleotide sugar metabolism; Pyruvate metabolism
